One subsystem of SRR9219993.asm1 (Gibbons-Lab/2021_microbiome_course_data), a genome-scale metabolic model of an organism or community that the file does not name: 5 reactions and 5 genes.
The model file names no subsystems; reactions are grouped by the subsystem or pathway that their identifiers have in BiGG, VMH, KEGG or MetaCyc, so a group may be only a fragment of its pathway.

1. 3  nucleotidase  guanosine 3  phosphate, EC 3.1.3.6
   Guanosine 3 phosphate + H2O ⇌ Guanosine + Phosphate  (cytosol)
   Genes: k141_532_85

2. Deoxycytidine kinase, EC 2.7.1.145, 2.7.1.213, 2.7.1.74
   ATP + Deoxycytidine → ADP + DCMP + H+  (cytosol)
   Genes: k141_424_39

3. Phosphoribosylformylglycinamidine synthase, EC 6.3.5.3
   ATP + N2-Formyl-N1-(5-phospho-D-ribosyl)glycinamide + L-Glutamine + H2O → ADP + 2-(Formamido)-N1-(5-phospho-D-ribosyl)acetamidine + L-Glutamate + 2 H+ + Phosphate  (cytosol)
   Genes: k141_3568_54

4. Phosphoribosylaminoimidazole synthetase, EC 6.3.3.1
   ATP + 2-(Formamido)-N1-(5-phospho-D-ribosyl)acetamidine → ADP + 5-amino-1-(5-phospho-D-ribosyl)imidazole + H+ + Phosphate  (cytosol)
   Genes: k141_896_11

5. Uricase, EC 1.7.3.3
   2 H2O + O2 + Urate → Allantoin + CO2 + Hydrogen peroxide  (cytosol)
   Genes: k141_2916_341

Subsystem: Nucleotides and nucleic acids